# Cardiolipin Biosynthesis CL(a-13:0/i-18:0/i-20:0/i-19:0) (SMP0047454, PW048360)

Organism: Homo sapiens
Category: Disease

## Steps
1. NADH + Dihydroxyacetone phosphate + Hydrogen Ion => NAD + Glycerol 3-phosphate; catalysed by Glycerol-3-phosphate dehydrogenase [NAD(+)], cytoplasmic (GPD1)
2. Anteisotridecanoyl-CoA + Glycerol 3-phosphate => Coenzyme A + LPA(a-13:0/0:0); catalysed by Glycerol-3-phosphate acyltransferase 1, mitochondrial (GPAM)
3. Isooctadecanoyl-CoA + LPA(a-13:0/0:0) => Coenzyme A + PA(a-13:0/i-18:0); catalysed by 1-acyl-sn-glycerol-3-phosphate acyltransferase epsilon (AGPAT5)
4. Cytidine triphosphate + PA(a-13:0/i-18:0) => CDP-DG(a-13:0/i-18:0) + Pyrophosphate; catalysed by Phosphatidate cytidylyltransferase 2 (CDS2); EC 2.7.7.41
5. CDP-DG(a-13:0/i-18:0) + Glycerol 3-phosphate => Cytidine monophosphate + PGP(a-13:0/i-18:0); catalysed by CDP-diacylglycerol--glycerol-3-phosphate 3-phosphatidyltransferase, mitochondrial (PGS1); EC 2.7.8.5
6. Water + PGP(a-13:0/i-18:0) => PG(a-13:0/i-18:0) + Phosphate; catalysed by Phosphatidylglycerophosphatase and protein-tyrosine phosphatase 1 (PTPMT1)
7. PG(a-13:0/i-18:0) + CDP-DG(i-20:0/i-19:0) => Cytidine monophosphate + CL(a-13:0/i-18:0/i-20:0/i-19:0); catalysed by Cardiolipin synthase (CRLS1)

## Linked pathways
Glycolysis via Dihydroxyacetone phosphate

## Proteins
Phosphatidate cytidylyltransferase 2 (CDS2, O95674); Cardiolipin synthase (CRLS1, Q9UJA2); CDP-diacylglycerol--glycerol-3-phosphate 3-phosphatidyltransferase, mitochondrial (PGS1, Q32NB8); Glycerol-3-phosphate acyltransferase 1, mitochondrial (GPAM, Q9HCL2); Glycerol-3-phosphate dehydrogenase [NAD(+)], cytoplasmic (GPD1, P21695); Phosphatidylglycerophosphatase and protein-tyrosine phosphatase 1 (PTPMT1, Q8WUK0); 1-acyl-sn-glycerol-3-phosphate acyltransferase epsilon (AGPAT5, Q9NUQ2)

## Metabolites
Anteisotridecanoyl-CoA; CDP-DG(a-13:0/i-18:0); CDP-DG(i-20:0/i-19:0); CL(a-13:0/i-18:0/i-20:0/i-19:0); Coenzyme A; Cytidine monophosphate; Cytidine triphosphate; Dihydroxyacetone phosphate; Glycerol 3-phosphate; Hydrogen Ion; Isooctadecanoyl-CoA; LPA(a-13:0/0:0); NAD; NADH; PA(a-13:0/i-18:0); PG(a-13:0/i-18:0); PGP(a-13:0/i-18:0); Phosphate; Pyrophosphate; Water

## Description
Cardiolipin (CL) is an important component of the inner mitochondrial membrane where it constitutes about 20% of the total lipid composition. It is essential for the optimal function of numerous enzymes that are involved in mitochondrial energy metabolism. (Wikipedia) Cardiolipin biosynthesis occurs mainly in the mitochondria, but there also exists an alternative synthesis route for CDP-diacylglycerol that takes place in the endoplasmic reticulum. This second route may supplement this pathway. All membrane-localized enzymes are coloured dark green in the image. First, dihydroxyacetone phosphate (or glycerone phosphate) from glycolysis is used by the cytosolic enzyme glycerol-3-phosphate dehydrogenase [NAD(+)] to synthesize sn-glycerol 3-phosphate. Second, the mitochondrial outer membrane enzyme glycerol-3-phosphate acyltransferase esterifies an acyl-group to the sn-1 position of sn-glycerol 3-phosphate to form 1-acyl-sn-glycerol 3-phosphate (lysophosphatidic acid or LPA). Third, the enzyme 1-acyl-sn-glycerol-3-phosphate acyltransferase converts LPA into phosphatidic acid (PA or 1,2-diacyl-sn-glycerol 3-phosphate) by esterifying an acyl-group to the sn-2 position of the glycerol backbone. PA is then transferred to the inner mitochondrial membrane to continue cardiolipin synthesis. Fourth, magnesium-dependent phosphatidate cytidylyltransferase catalyzes the conversion of PA into CDP-diacylglycerol. Fifth, CDP-diacylglycerol--glycerol-3-phosphate 3-phosphatidyltransferase synthesizes phosphatidylglycerophosphate (PGP). Sixth, phosphatidylglycerophosphatase and protein-tyrosine phosphatase dephosphorylates PGP to form phosphatidylglycerol (PG). Last, cardiolipin synthase catalyzes the synthesis of cardiolipin by transferring a phosphatidyl group from a second CDP-diacylglycerol to PG. It requires a divalent metal cation cofactor. Newly synthesized cardiolipins undergo remodeling, a process carried out by the enzyme tafazzin. A mutated tafazzin gene disrupts this post-synthetic remodeling and causes Barth syndrome (BTHS), an X-linked human disease (PMID: 16973164). BTHS patients seem to lack acyl specificity and consequently, many potential cardiolipin species can exist (PMID: 16226238).

## References
PMID 16678169, PMID 21173190, PMID 22409430, PMID 18238778, PMID 16460752, PMID 24549054, PMID 7772607, PMID 14702039, PMID 17974005